Heme and Siroheme Biosynthesis in Shewanella sediminis
Subsystem of Shewanella_sediminis_HAW-EB3_SEED_model (yw595/SEED), a genome-scale metabolic model of Shewanella sediminis. It holds 12 reactions and 14 genes.

reaction | equation | compartment | EC | gene rule | PMID
S-Adenosyl-L-methionine:uroporphyrin-III C-methyltransferase | 2 H+ + Siroheme <=> Sirohydrochlorin + Fe2+ | cytosol | 4.99.1.4 | peg.3081 | -
Protoporphyrin ferro-lyase | Protoporphyrin + Fe2+ <=> Heme + 2 H+ | cytosol | 4.99.1.1 | (peg.1303) or (peg.3040) | -
L-glutamate-semialdehyde: NADP+ | NADPH + H+ + L-Glutamyl-tRNA-Glu <=> NADP + L-Glutamate1-semialdehyde + tRNA-Glu | cytosol | 1.2.1.70 | peg.3679 | -
(S)-4-Amino-5-oxopentanoate 4,5-aminomutase | 5-Aminolevulinate <=> L-Glutamate1-semialdehyde | cytosol | 5.4.3.8 | (peg.1152) or (peg.3876) | -
5-Aminolevulinate hydro-lyase(adding 5-aminolevulinate and | 2 5-Aminolevulinate => 2 H2O + H+ + Porphobilinogen | cytosol | 4.2.1.24 | peg.4368 | -
Porphobilinogen ammonia-lyase (polymerizing) | H2O + 4 Porphobilinogen => 4 NH3 + Hydroxymethylbilane | cytosol | 4.3.1.8 | peg.4399 | -
Hydroxymethylbilane hydro-lyase(cyclizing) | Hydroxymethylbilane <=> H2O + UroporphyrinogenIII | cytosol | 4.2.1.75 | peg.4400 | -
Uroporphyrinogen-III carboxy-lyase | 4 H+ + UroporphyrinogenIII <=> 4 CO2 + CoproporphyrinogenIII | cytosol | 4.1.1.37 | peg.458 | -
Coproporphyrinogen:oxygen oxidoreductase(decarboxylating) | O2 + 2 H+ + CoproporphyrinogenIII <=> 2 H2O + 2 CO2 + ProtoporphyrinogenIX | cytosol | 1.3.3.3 | peg.43 | -
coproporphyrinogen-III:S-adenosyl-L-methionine | 2 S-Adenosyl-L-methionine + CoproporphyrinogenIII <=> 2 CO2 + 2 L-Methionine + ProtoporphyrinogenIX + 2 5'-Deoxyadenosine | cytosol | 1.3.99.22 | peg.93 | -
S-Adenosyl-L-methionine:uroporphyrin-III C-methyltransferase | 2 S-Adenosyl-L-methionine + UroporphyrinogenIII <=> 2 S-Adenosyl-homocysteine + 2 H+ + Precorrin 2 | cytosol | 2.1.1.107 | (peg.2958) or (peg.4038) | -
Uroporphyrinogen I carboxy-lyase | 4 H+ + UroporphyrinogenI <=> 4 CO2 + CoproporphyrinogenI | cytosol | 4.1.1.37 | peg.458 | -